Exchange/demand reaction in Enterococcus faecium HF50104
Subsystem of AGORA2 Enterococcus faecium HF50104, a genome-scale metabolic model of Enterococcus faecium HF50104, version 2.01. It holds 163 reactions and 119 genes.

reaction | equation | compartment | EC | gene rule | PMID
DM_atp_c_: Demand for ATP, Cytosolic | ATP + H2O -> ADP + H+ + phosphate | cytosol | - | - | -
dreplication: DNA replication | -> DNA replication | cytosol | - | unknown gene and SQW_RS04105 and (SQW_RS13015 or SQW_RS14165) and SQW_RS03655 and SQW_RS03670 and SQW_RS16695 and SQW_RS09845 and SQW_RS16980 and unknown gene and SQW_RS16940 and SQW_RS11760 and SQW_RS11785 and SQW_RS03665 and (SQW_RS05625 or SQW_RS14475) and SQW_RS16870 and (SQW_RS11990 or SQW_RS14740) and (SQW_RS03680 or SQW_RS05755) and SQW_RS16945 and SQW_RS16220 and SQW_RS16700 and SQW_RS14480 and SQW_RS03650 and SQW_RS16745 | -
pbiosynthesis: Protein biosynthesis | -> Protein biosynthesis | cytosol | - | SQW_RS06830 and SQW_RS04360 and SQW_RS13150 and SQW_RS03855 and SQW_RS03965 and SQW_RS04045 and SQW_RS04015 and SQW_RS03645 and SQW_RS03920 and SQW_RS09675 and SQW_RS05355 and SQW_RS03885 and SQW_RS03895 and SQW_RS04635 and SQW_RS10405 and SQW_RS04005 and SQW_RS09480 and SQW_RS13175 and SQW_RS03890 and SQW_RS03995 and SQW_RS03975 and (SQW_RS13235 or SQW_RS03945 or SQW_RS04475) and SQW_RS03955 and SQW_RS03575 and unknown gene and SQW_RS11445 and SQW_RS03940 and SQW_RS11910 and SQW_RS16215 and SQW_RS03875 and SQW_RS14125 and SQW_RS10175 and SQW_RS03905 and SQW_RS03695 and SQW_RS06785 and SQW_RS03900 and SQW_RS11565 and SQW_RS03880 and SQW_RS03970 and SQW_RS06780 and SQW_RS12365 and SQW_RS10410 and SQW_RS03930 and SQW_RS14490 and (SQW_RS10365 or SQW_RS13250 or SQW_RS13980) and SQW_RS09855 and SQW_RS03685 and SQW_RS03915 and SQW_RS03960 and SQW_RS09475 and SQW_RS16050 and SQW_RS04000 and SQW_RS03850 and SQW_RS03675 and SQW_RS03950 and SQW_RS09960 and SQW_RS16045 and SQW_RS06585 and SQW_RS14485 and SQW_RS11050 and SQW_RS10415 and SQW_RS03935 and SQW_RS03925 and SQW_RS10180 and SQW_RS16035 and SQW_RS11920 and (SQW_RS13040 or SQW_RS13240) and SQW_RS14105 and SQW_RS09985 and SQW_RS11680 and SQW_RS03910 and SQW_RS14495 and SQW_RS09685 and SQW_RS04225 and SQW_RS15775 and SQW_RS04630 and SQW_RS12895 | -
rtranscription: RNA transcription | -> RNA transcription | cytosol | - | unknown gene and SQW_RS13170 and SQW_RS03640 and SQW_RS10590 and SQW_RS14175 and unknown gene and SQW_RS04100 and SQW_RS04010 and SQW_RS16975 and SQW_RS16840 and SQW_RS09395 and (SQW_RS05685 or SQW_RS09390 or SQW_RS08680) and SQW_RS10585 | -
Boundary reactions, cytosol, leaves the system: 2-(Hydroxymethyl)phenol; 4-Hydroxy-benzyl alcohol; 5-deoxyribose; Hydroquinone; Sodium; teichuronic acid (GlcA + GalNac, 45 repeating unit).
Boundary reactions, cytosol, both ways: 4,5-dihydroxy-2,3-pentanedione; Produced biomass; Peptidoglycan polymer (n-1 subunits).
Boundary reactions, extracellular space, both ways: 1,2-Diacyl-sn-glycerol (dioctadecanoyl, n-C18:0); 1,5-Diaminopentane; 2-Oxobutanoate; L-dopa; 4-Aminobutanoate; 4-Amino-5-hydroxymethyl-2-methylpyrimidine; 7-Aminoclonazepam; chenodeoxycholate; Acetate; Acetaldehyde; N-acetyl-D-glucosamine; (R)-Acetoin; Adenosine; Adenosylcobalamin; D-alanine; L-alanine; L-alanyl-L-aspartate; L-alanyl-L-glutamine; L-alanyl-L-glutamate; L-alanylglycine; L-alanyl-L-histidine; L-alanyl-L-leucine; L-alanyl-L-threonine; 7-Amino Nitrozepam; L-arabinose; Arabinotriose; Arbutin; L-arginine; Arsenobetaine; Biotin; calcium(2+); Cadmium; cellobiose; L-cysteinylglycine; Chloramphenicol; Choline; Cholate; Choline sulfate; Chloride; Carbon dioxide; Co2+; L-Carnitine; crotonobetaine; Cu2+; Clonazepam; Gemcitabine; 2,2-Difluorodeoxyuridine; glycochenodeoxycholate; 1,4-Dihydroxy-2-naphthoate; Dopamine; 2-deoxy-D-ribose; Ethanol; Fe2+; Fe3+; Ferrichrome; Folate; Formate; D-Fructose; D-Galactose; galactitol; D-Glucosamine; gamma-butyrobetaine; glycocholate; D-glucose; L-glutamine; L-glutamate; Glycine; Glycyl-L-asparagine; Glycyl-L-aspartate; glycine betaine; Glycerol; Gly-Cys; Glycyl-L-glutamine; Glycyl-L-glutamate; Glycylleucine; Glycyl-L-methionine; Glycylphenylalanine; Glycylproline; Glycyl-L-tyrosine; proton; Water; Hg2+; L-histidine; Hypoxanthine; L-isoleucine; potassium; Kestose (2 fru, 1 glc inulin-type fructo-oligosaccharide); Kestopentaose (4 fru, 1 glc inulin-type fructo-oligosaccharide); Kestotetraose (3 fru, 1 glc inulin-type fructo-oligosaccharide); D-lactate; L-lactate; Lactulose; Lactose; L-leucine; L-lysine; Maltose; Maltohexaose; maltotriose; D-Mannose; mannotriose (beta-1,4); D-Methionine; L-methionine; L-methionyl-L-alanine; L-methionine-R-sulfoxide; L-Methionine Sulfoxide; magnesium; Mn2+; D-Mannitol; Menaquinone 7; Menaquinone 8; Sodium; Nicotinate; Nitrosochloramphenicol; Ammonium; Nitrite; Nitrazepam, Benzalin, Neozepam; O2; Ornithine; Lead; Protoheme; hydrogenphosphate; (R)-Pantothenate; L-proline; Putrescine; Ubiquinone-8; D-ribose; Riboflavin; Salicin; D-glucitol; D-serine; L-serine; Siroheme; sulfate; Spermidine; Stachyose; Succinate; Sucrose; Taurine; taurocholate; taurochenodeoxycholate; Thiamin; L-threonine; Trehalose; L-tryptophan; Tyramine; L-tyrosine; uracil; L-valine; Xanthine; Zinc.

Genes: SQW_RS04105, SQW_RS13015, SQW_RS14165, SQW_RS03655, SQW_RS03670, SQW_RS16695, SQW_RS09845, SQW_RS16980, SQW_RS16940, SQW_RS11760, SQW_RS11785, SQW_RS03665, SQW_RS05625, SQW_RS14475, SQW_RS16870, SQW_RS11990, SQW_RS14740, SQW_RS03680, SQW_RS05755, SQW_RS16945, SQW_RS16220, SQW_RS16700, SQW_RS14480, SQW_RS03650, SQW_RS16745, SQW_RS06830, SQW_RS04360, SQW_RS13150, SQW_RS03855, SQW_RS03965, SQW_RS04045, SQW_RS04015, SQW_RS03645, SQW_RS03920, SQW_RS09675, SQW_RS05355, SQW_RS03885, SQW_RS03895, SQW_RS04635, SQW_RS10405, SQW_RS04005, SQW_RS09480, SQW_RS13175, SQW_RS03890, SQW_RS03995, SQW_RS03975, SQW_RS13235, SQW_RS03945, SQW_RS04475, SQW_RS03955, SQW_RS03575, SQW_RS11445, SQW_RS03940, SQW_RS11910, SQW_RS16215, SQW_RS03875, SQW_RS14125, SQW_RS10175, SQW_RS03905, SQW_RS03695, SQW_RS06785, SQW_RS03900, SQW_RS11565, SQW_RS03880, SQW_RS03970, SQW_RS06780, SQW_RS12365, SQW_RS10410, SQW_RS03930, SQW_RS14490, SQW_RS10365, SQW_RS13250, SQW_RS13980, SQW_RS09855, SQW_RS03685, SQW_RS03915, SQW_RS03960, SQW_RS09475, SQW_RS16050, SQW_RS04000, SQW_RS03850, SQW_RS03675, SQW_RS03950, SQW_RS09960, SQW_RS16045, SQW_RS06585, SQW_RS14485, SQW_RS11050, SQW_RS10415, SQW_RS03935, SQW_RS03925, SQW_RS10180, SQW_RS16035, SQW_RS11920, SQW_RS13040, SQW_RS13240, SQW_RS14105, SQW_RS09985, SQW_RS11680, SQW_RS03910, SQW_RS14495, SQW_RS09685, SQW_RS04225, SQW_RS15775, SQW_RS04630, SQW_RS12895, SQW_RS13170, SQW_RS03640, SQW_RS10590, SQW_RS14175, SQW_RS04100, SQW_RS04010, SQW_RS16975, SQW_RS16840, SQW_RS09395, SQW_RS05685, SQW_RS09390, SQW_RS08680, SQW_RS10585